Metabolic pathways - Methylocystis echinoides (part 1 of 4)
KEGG pathway meci01100
Organism: Methylocystis echinoides (Prokaryotes > Bacteria > Alphaproteobacteria > Methylocystis)
Genes are placed on KEGG's reference pathway by orthology. The organism may not use every step.
Only part of this genome's gene assignments is listed here.
Class: Pathway map

## Fatty acid biosynthesis, elongation (module M00083, complete in this genome)
Step 1: Acetyl-[acyl-carrier protein] + Malonyl-[acyl-carrier protein] <=> Acetoacetyl-[acp]. Acetyl-[acyl-carrier protein] + Malonyl-[acyl-carrier protein] <=> Acetoacetyl-[acp] + CO2 + Acyl-carrier protein (R04355, EC 2.3.1.179, 2.3.1.41). Catalysed by 3-oxoacyl-[acyl-carrier-protein] synthase I: fabB (RVU70_06725); 3-oxoacyl-[acyl-carrier-protein] synthase II: fabF (RVU70_07260).
Step 2: Acetoacetyl-[acp] <=> (3R)-3-Hydroxybutanoyl-[acyl-carrier protein]. Reaction R04533.
Step 3: (3R)-3-Hydroxybutanoyl-[acyl-carrier protein] <=> But-2-enoyl-[acyl-carrier protein]. (3R)-3-Hydroxybutanoyl-[acyl-carrier protein] <=> But-2-enoyl-[acyl-carrier protein] + H2O (R04428, EC 4.2.1.59). Catalysed by 3-hydroxyacyl-[acyl-carrier protein] dehydratase / trans-2-decenoyl-[acyl-carrier protein] isomerase: fabA (RVU70_06720); 3-hydroxyacyl-[acyl-carrier-protein] dehydratase: fabZ (RVU70_01155).
Step 4: But-2-enoyl-[acyl-carrier protein] <=> Butyryl-[acp]. Butyryl-[acp] + NAD+ <=> But-2-enoyl-[acyl-carrier protein] + NADH + H+ (R04429, EC 1.3.1.9). Catalysed by enoyl-[acyl-carrier protein] reductase I: fabI (RVU70_06335), fabI (RVU70_06730). Alternatively: Butyryl-[acp] + NADP+ <=> But-2-enoyl-[acyl-carrier protein] + NADPH + H+ (R04430, EC 1.3.1.10). Catalysed by enoyl-[acyl-carrier protein] reductase I: fabI.
Step 5: Butyryl-[acp] + Malonyl-[acyl-carrier protein] <=> 3-Oxohexanoyl-[acp]. Butyryl-[acp] + Malonyl-[acyl-carrier protein] <=> 3-Oxohexanoyl-[acp] + CO2 + Acyl-carrier protein (R04952, EC 2.3.1.179, 2.3.1.41). Catalysed by 3-oxoacyl-[acyl-carrier-protein] synthase I: fabB; 3-oxoacyl-[acyl-carrier-protein] synthase II: fabF.
Step 6: 3-Oxohexanoyl-[acp] <=> (3R)-3-Hydroxyhexanoyl-[acyl-carrier protein]. Reaction R04953.
Step 7: (3R)-3-Hydroxyhexanoyl-[acyl-carrier protein] <=> trans-Hex-2-enoyl-[acp]. (3R)-3-Hydroxyhexanoyl-[acyl-carrier protein] <=> trans-Hex-2-enoyl-[acp] + H2O (R04954, EC 4.2.1.59). Catalysed by 3-hydroxyacyl-[acyl-carrier protein] dehydratase / trans-2-decenoyl-[acyl-carrier protein] isomerase: fabA; 3-hydroxyacyl-[acyl-carrier-protein] dehydratase: fabZ.
Step 8: trans-Hex-2-enoyl-[acp] <=> Hexanoyl-[acp]. Hexanoyl-[acp] + NAD+ <=> trans-Hex-2-enoyl-[acp] + NADH + H+ (R04955, EC 1.3.1.9). Catalysed by enoyl-[acyl-carrier protein] reductase I: fabI. Alternatively: Hexanoyl-[acp] + NADP+ <=> trans-Hex-2-enoyl-[acp] + NADPH + H+ (R04956, EC 1.3.1.10). Catalysed by enoyl-[acyl-carrier protein] reductase I: fabI.
Step 9: Hexanoyl-[acp] + Malonyl-[acyl-carrier protein] <=> 3-Oxooctanoyl-[acp]. Hexanoyl-[acp] + Malonyl-[acyl-carrier protein] <=> 3-Oxooctanoyl-[acp] + CO2 + Acyl-carrier protein (R04957, EC 2.3.1.179, 2.3.1.41). Catalysed by 3-oxoacyl-[acyl-carrier-protein] synthase I: fabB; 3-oxoacyl-[acyl-carrier-protein] synthase II: fabF.
Step 10: 3-Oxooctanoyl-[acp] <=> (3R)-3-Hydroxyoctanoyl-[acyl-carrier protein]. Reaction R04536.
Step 11: (3R)-3-Hydroxyoctanoyl-[acyl-carrier protein] <=> trans-Oct-2-enoyl-[acp]. (3R)-3-Hydroxyoctanoyl-[acyl-carrier protein] <=> trans-Oct-2-enoyl-[acp] + H2O (R04537, EC 4.2.1.59). Catalysed by 3-hydroxyacyl-[acyl-carrier protein] dehydratase / trans-2-decenoyl-[acyl-carrier protein] isomerase: fabA; 3-hydroxyacyl-[acyl-carrier-protein] dehydratase: fabZ.
Step 12: trans-Oct-2-enoyl-[acp] <=> Octanoyl-[acp]. Octanoyl-[acp] + NAD+ <=> trans-Oct-2-enoyl-[acp] + NADH + H+ (R04958, EC 1.3.1.9). Catalysed by enoyl-[acyl-carrier protein] reductase I: fabI. Alternatively: Octanoyl-[acp] + NADP+ <=> trans-Oct-2-enoyl-[acp] + NADPH + H+ (R04959, EC 1.3.1.10). Catalysed by enoyl-[acyl-carrier protein] reductase I: fabI.
Step 13: Octanoyl-[acp] + Malonyl-[acyl-carrier protein] <=> 3-Oxodecanoyl-[acp]. Octanoyl-[acp] + Malonyl-[acyl-carrier protein] <=> 3-Oxodecanoyl-[acp] + CO2 + Acyl-carrier protein (R04960, EC 2.3.1.179, 2.3.1.41). Catalysed by 3-oxoacyl-[acyl-carrier-protein] synthase I: fabB; 3-oxoacyl-[acyl-carrier-protein] synthase II: fabF.
Step 14: 3-Oxodecanoyl-[acp] <=> (3R)-3-Hydroxydecanoyl-[acyl-carrier protein]. Reaction R04534.
Step 15: (3R)-3-Hydroxydecanoyl-[acyl-carrier protein] <=> trans-Dec-2-enoyl-[acp]. (3R)-3-Hydroxydecanoyl-[acyl-carrier protein] <=> trans-Dec-2-enoyl-[acp] + H2O (R04535, EC 4.2.1.59). Catalysed by 3-hydroxyacyl-[acyl-carrier protein] dehydratase / trans-2-decenoyl-[acyl-carrier protein] isomerase: fabA; 3-hydroxyacyl-[acyl-carrier-protein] dehydratase: fabZ.
Step 16: trans-Dec-2-enoyl-[acp] <=> Decanoyl-[acp]. Decanoyl-[acp] + NAD+ <=> trans-Dec-2-enoyl-[acp] + NADH + H+ (R04961, EC 1.3.1.9). Catalysed by enoyl-[acyl-carrier protein] reductase I: fabI. Alternatively: Decanoyl-[acp] + NADP+ <=> trans-Dec-2-enoyl-[acp] + NADPH + H+ (R04962, EC 1.3.1.10). Catalysed by enoyl-[acyl-carrier protein] reductase I: fabI.
Step 17: Decanoyl-[acp] + Malonyl-[acyl-carrier protein] <=> 3-Oxododecanoyl-[acp]. Decanoyl-[acp] + Malonyl-[acyl-carrier protein] <=> 3-Oxododecanoyl-[acp] + CO2 + Acyl-carrier protein (R04963, EC 2.3.1.179, 2.3.1.41). Catalysed by 3-oxoacyl-[acyl-carrier-protein] synthase I: fabB; 3-oxoacyl-[acyl-carrier-protein] synthase II: fabF.
Step 18: 3-Oxododecanoyl-[acp] <=> (3R)-3-Hydroxydodecanoyl-[acyl-carrier protein]. Reaction R04964.
Step 19: (3R)-3-Hydroxydodecanoyl-[acyl-carrier protein] <=> trans-Dodec-2-enoyl-[acp]. (3R)-3-Hydroxydodecanoyl-[acyl-carrier protein] <=> trans-Dodec-2-enoyl-[acp] + H2O (R04965, EC 4.2.1.59). Catalysed by 3-hydroxyacyl-[acyl-carrier protein] dehydratase / trans-2-decenoyl-[acyl-carrier protein] isomerase: fabA; 3-hydroxyacyl-[acyl-carrier-protein] dehydratase: fabZ.
Step 20: trans-Dodec-2-enoyl-[acp] <=> Dodecanoyl-[acyl-carrier protein]. Dodecanoyl-[acyl-carrier protein] + NAD+ <=> trans-Dodec-2-enoyl-[acp] + NADH + H+ (R04724, EC 1.3.1.9). Catalysed by enoyl-[acyl-carrier protein] reductase I: fabI. Alternatively: Dodecanoyl-[acyl-carrier protein] + NADP+ <=> trans-Dodec-2-enoyl-[acp] + NADPH + H+ (R04725, EC 1.3.1.10). Catalysed by enoyl-[acyl-carrier protein] reductase I: fabI.
Step 21: Dodecanoyl-[acyl-carrier protein] + Malonyl-[acyl-carrier protein] <=> 3-Oxotetradecanoyl-[acp]. Dodecanoyl-[acyl-carrier protein] + Malonyl-[acyl-carrier protein] <=> 3-Oxotetradecanoyl-[acp] + CO2 + Acyl-carrier protein (R04726, EC 2.3.1.179, 2.3.1.41). Catalysed by 3-oxoacyl-[acyl-carrier-protein] synthase I: fabB; 3-oxoacyl-[acyl-carrier-protein] synthase II: fabF.
Step 22: 3-Oxotetradecanoyl-[acp] <=> (3R)-3-Hydroxytetradecanoyl-[acyl-carrier protein]. Reaction R04566.
Step 23: (3R)-3-Hydroxytetradecanoyl-[acyl-carrier protein] <=> trans-Tetradec-2-enoyl-[acp]. (3R)-3-Hydroxytetradecanoyl-[acyl-carrier protein] <=> trans-Tetradec-2-enoyl-[acp] + H2O (R04568, EC 4.2.1.59). Catalysed by 3-hydroxyacyl-[acyl-carrier protein] dehydratase / trans-2-decenoyl-[acyl-carrier protein] isomerase: fabA; 3-hydroxyacyl-[acyl-carrier-protein] dehydratase: fabZ.
Step 24: trans-Tetradec-2-enoyl-[acp] <=> Tetradecanoyl-[acp]. Tetradecanoyl-[acp] + NAD+ <=> trans-Tetradec-2-enoyl-[acp] + NADH + H+ (R04966, EC 1.3.1.9). Catalysed by enoyl-[acyl-carrier protein] reductase I: fabI. Alternatively: Tetradecanoyl-[acp] + NADP+ <=> trans-Tetradec-2-enoyl-[acp] + NADPH + H+ (R04967, EC 1.3.1.10). Catalysed by enoyl-[acyl-carrier protein] reductase I: fabI.
Step 25: Tetradecanoyl-[acp] + Malonyl-[acyl-carrier protein] <=> 3-Oxohexadecanoyl-[acp]. Tetradecanoyl-[acp] + Malonyl-[acyl-carrier protein] <=> 3-Oxohexadecanoyl-[acp] + CO2 + Acyl-carrier protein (R04968, EC 2.3.1.179, 2.3.1.41). Catalysed by 3-oxoacyl-[acyl-carrier-protein] synthase I: fabB; 3-oxoacyl-[acyl-carrier-protein] synthase II: fabF.
Step 26: 3-Oxohexadecanoyl-[acp] <=> (3R)-3-Hydroxypalmitoyl-[acyl-carrier protein]. Reaction R04543.
Step 27: (3R)-3-Hydroxypalmitoyl-[acyl-carrier protein] <=> trans-Hexadec-2-enoyl-[acp]. (3R)-3-Hydroxypalmitoyl-[acyl-carrier protein] <=> trans-Hexadec-2-enoyl-[acp] + H2O (R04544, EC 4.2.1.59). Catalysed by 3-hydroxyacyl-[acyl-carrier protein] dehydratase / trans-2-decenoyl-[acyl-carrier protein] isomerase: fabA; 3-hydroxyacyl-[acyl-carrier-protein] dehydratase: fabZ.
Step 28: trans-Hexadec-2-enoyl-[acp] <=> Hexadecanoyl-[acp]. Hexadecanoyl-[acp] + NAD+ <=> trans-Hexadec-2-enoyl-[acp] + NADH + H+ (R04969, EC 1.3.1.9). Catalysed by enoyl-[acyl-carrier protein] reductase I: fabI. Alternatively: Hexadecanoyl-[acp] + NADP+ <=> trans-Hexadec-2-enoyl-[acp] + NADPH + H+ (R04970, EC 1.3.1.10). Catalysed by enoyl-[acyl-carrier protein] reductase I: fabI.

## De novo purine biosynthesis, PRPP + glutamine => IMP (module M00048, complete in this genome)
Step 1: 5-Phospho-alpha-D-ribose 1-diphosphate + L-Glutamine <=> 5-Phosphoribosylamine. 5-Phosphoribosylamine + Diphosphate + L-Glutamate <=> L-Glutamine + 5-Phospho-alpha-D-ribose 1-diphosphate + H2O (R01072, EC 2.4.2.14). Catalysed by amidophosphoribosyltransferase: purF (RVU70_00075).
Step 2: 5-Phosphoribosylamine <=> 5'-Phosphoribosylglycinamide. ATP + 5-Phosphoribosylamine + Glycine <=> ADP + Orthophosphate + 5'-Phosphoribosylglycinamide (R04144, EC 6.3.4.13). Catalysed by phosphoribosylamine---glycine ligase: purD (RVU70_11865).
Step 3: 5'-Phosphoribosylglycinamide <=> 5'-Phosphoribosyl-N-formylglycinamide. 10-Formyltetrahydrofolate + 5'-Phosphoribosylglycinamide <=> Tetrahydrofolate + 5'-Phosphoribosyl-N-formylglycinamide (R04325, EC 2.1.2.2). Catalysed by phosphoribosylglycinamide formyltransferase 1: purN (RVU70_15930).
Step 4: 5'-Phosphoribosyl-N-formylglycinamide <=> 2-(Formamido)-N1-(5'-phosphoribosyl)acetamidine. ATP + 5'-Phosphoribosyl-N-formylglycinamide + L-Glutamine + H2O <=> ADP + Orthophosphate + 2-(Formamido)-N1-(5'-phosphoribosyl)acetamidine + L-Glutamate (R04463, EC 6.3.5.3). Catalysed by phosphoribosylformylglycinamidine synthase subunit PurS: purS (RVU70_12615); phosphoribosylformylglycinamidine synthase subunit PurQ / glutaminase: purQ (RVU70_12610); phosphoribosylformylglycinamidine synthase subunit PurL: purL (RVU70_07310).
Step 5: 2-(Formamido)-N1-(5'-phosphoribosyl)acetamidine <=> Aminoimidazole ribotide. ATP + 2-(Formamido)-N1-(5'-phosphoribosyl)acetamidine <=> ADP + Orthophosphate + Aminoimidazole ribotide (R04208, EC 6.3.3.1). Catalysed by phosphoribosylformylglycinamidine cyclo-ligase: purM (RVU70_15935).
Step 6: Aminoimidazole ribotide <=> 5-Carboxyamino-1-(5-phospho-D-ribosyl)imidazole. ATP + Aminoimidazole ribotide + HCO3- <=> ADP + Orthophosphate + 5-Carboxyamino-1-(5-phospho-D-ribosyl)imidazole (R07404, EC 6.3.4.18). Catalysed by 5-(carboxyamino)imidazole ribonucleotide synthase: RVU70_14630.
Step 7: 5-Carboxyamino-1-(5-phospho-D-ribosyl)imidazole <=> 1-(5-Phospho-D-ribosyl)-5-amino-4-imidazolecarboxylate (R07405, EC 5.4.99.18). Catalysed by 5-(carboxyamino)imidazole ribonucleotide mutase: purE (RVU70_14635).
Step 8: 1-(5-Phospho-D-ribosyl)-5-amino-4-imidazolecarboxylate <=> 1-(5'-Phosphoribosyl)-5-amino-4-(N-succinocarboxamide)-imidazole. ATP + 1-(5-Phospho-D-ribosyl)-5-amino-4-imidazolecarboxylate + L-Aspartate <=> ADP + Orthophosphate + 1-(5'-Phosphoribosyl)-5-amino-4-(N-succinocarboxamide)-imidazole (R04591, EC 6.3.2.6). Catalysed by phosphoribosylaminoimidazole-succinocarboxamide synthase: purC (RVU70_12630).
Step 9: 1-(5'-Phosphoribosyl)-5-amino-4-(N-succinocarboxamide)-imidazole <=> 1-(5'-Phosphoribosyl)-5-amino-4-imidazolecarboxamide. 1-(5'-Phosphoribosyl)-5-amino-4-(N-succinocarboxamide)-imidazole <=> Fumarate + 1-(5'-Phosphoribosyl)-5-amino-4-imidazolecarboxamide (R04559, EC 4.3.2.2). Catalysed by adenylosuccinate lyase: purB (RVU70_05030).
Step 10: 1-(5'-Phosphoribosyl)-5-amino-4-imidazolecarboxamide <=> 1-(5'-Phosphoribosyl)-5-formamido-4-imidazolecarboxamide. 10-Formyltetrahydrofolate + 1-(5'-Phosphoribosyl)-5-amino-4-imidazolecarboxamide <=> Tetrahydrofolate + 1-(5'-Phosphoribosyl)-5-formamido-4-imidazolecarboxamide (R04560, EC 2.1.2.3). Catalysed by phosphoribosylaminoimidazolecarboxamide formyltransferase / IMP cyclohydrolase: purH (RVU70_04965).
Step 11: 1-(5'-Phosphoribosyl)-5-formamido-4-imidazolecarboxamide <=> IMP. IMP + H2O <=> 1-(5'-Phosphoribosyl)-5-formamido-4-imidazolecarboxamide (R01127, EC 3.5.4.10). Catalysed by phosphoribosylaminoimidazolecarboxamide formyltransferase / IMP cyclohydrolase: purH.

## Valine/isoleucine biosynthesis, pyruvate => valine / 2-oxobutanoate => isoleucine (module M00019, complete in this genome)
Step 1: Pyruvate <=> (S)-2-Acetolactate. (S)-2-Acetolactate + CO2 <=> 2 Pyruvate (R00226, EC 2.2.1.6). Catalysed by acetolactate synthase I/III small subunit: ilvN (RVU70_08060).
Step 2: (S)-2-Acetolactate <=> 3-Hydroxy-3-methyl-2-oxobutanoic acid (R05071, EC 1.1.1.86). Catalysed by ketol-acid reductoisomerase: ilvC (RVU70_08065).
Step 3: 3-Hydroxy-3-methyl-2-oxobutanoic acid => (R)-2,3-Dihydroxy-3-methylbutanoate. (R)-2,3-Dihydroxy-3-methylbutanoate + NADP+ <=> 3-Hydroxy-3-methyl-2-oxobutanoic acid + NADPH + H+ (R04440, EC 1.1.1.86). Catalysed by ketol-acid reductoisomerase: ilvC.
Alternative to steps 2-3: (S)-2-Acetolactate => (R)-2,3-Dihydroxy-3-methylbutanoate. (R)-2,3-Dihydroxy-3-methylbutanoate + NADP+ <=> (S)-2-Acetolactate + NADPH + H+ (R04439, EC 1.1.1.86). Catalysed by ketol-acid reductoisomerase: ilvC.
Step 4: (R)-2,3-Dihydroxy-3-methylbutanoate <=> 3-Methyl-2-oxobutanoic acid. (R)-2,3-Dihydroxy-3-methylbutanoate <=> 3-Methyl-2-oxobutanoic acid + H2O (R04441, EC 4.2.1.9). Catalysed by dihydroxy-acid dehydratase: ilvD (RVU70_16300).
Step 5: 3-Methyl-2-oxobutanoic acid <=> L-Valine. Reaction R01214.
Step 6: New starting compound: 2-Oxobutanoate <=> (S)-2-Aceto-2-hydroxybutanoate. Pyruvate + 2-Oxobutanoate <=> (S)-2-Aceto-2-hydroxybutanoate + CO2 (R08648, EC 2.2.1.6). Catalysed by acetolactate synthase I/III small subunit: ilvN.
Step 7: (S)-2-Aceto-2-hydroxybutanoate <=> (R)-3-Hydroxy-3-methyl-2-oxopentanoate (R05069, EC 1.1.1.86). Catalysed by ketol-acid reductoisomerase: ilvC.
Step 8: (R)-3-Hydroxy-3-methyl-2-oxopentanoate => (R)-2,3-Dihydroxy-3-methylpentanoate. (R)-2,3-Dihydroxy-3-methylpentanoate + NADP+ <=> (R)-3-Hydroxy-3-methyl-2-oxopentanoate + NADPH + H+ (R05068, EC 1.1.1.86). Catalysed by ketol-acid reductoisomerase: ilvC.
Step 9: (R)-2,3-Dihydroxy-3-methylpentanoate <=> (S)-3-Methyl-2-oxopentanoic acid. (R)-2,3-Dihydroxy-3-methylpentanoate <=> (S)-3-Methyl-2-oxopentanoic acid + H2O (R05070, EC 4.2.1.9). Catalysed by dihydroxy-acid dehydratase: ilvD.
Step 10: (S)-3-Methyl-2-oxopentanoic acid <=> L-Isoleucine. Reaction R02199.

## Lysine biosynthesis, succinyl-DAP pathway, aspartate => lysine (module M00016, complete in this genome)
Step 1: L-Aspartate <=> 4-Phospho-L-aspartate. Reaction R00480.
Step 2: 4-Phospho-L-aspartate <=> L-Aspartate 4-semialdehyde. Reaction R02291.
Step 3: L-Aspartate 4-semialdehyde <=> (2S,4S)-4-Hydroxy-2,3,4,5-tetrahydrodipicolinate. L-Aspartate 4-semialdehyde + Pyruvate <=> (2S,4S)-4-Hydroxy-2,3,4,5-tetrahydrodipicolinate + H2O (R10147, EC 4.3.3.7). Catalysed by 4-hydroxy-tetrahydrodipicolinate synthase: dapA (RVU70_01725).
Step 4: (2S,4S)-4-Hydroxy-2,3,4,5-tetrahydrodipicolinate <=> 2,3,4,5-Tetrahydrodipicolinate. 2,3,4,5-Tetrahydrodipicolinate + NAD+ + H2O <=> (2S,4S)-4-Hydroxy-2,3,4,5-tetrahydrodipicolinate + NADH + H+ (R04198, EC 1.17.1.8). Catalysed by 4-hydroxy-tetrahydrodipicolinate reductase: dapB (RVU70_16740). Alternatively: 2,3,4,5-Tetrahydrodipicolinate + NADP+ + H2O <=> (2S,4S)-4-Hydroxy-2,3,4,5-tetrahydrodipicolinate + NADPH + H+ (R04199, EC 1.17.1.8). Catalysed by 4-hydroxy-tetrahydrodipicolinate reductase: dapB.
Step 5: 2,3,4,5-Tetrahydrodipicolinate <=> N-Succinyl-2-L-amino-6-oxoheptanedioate. Succinyl-CoA + 2,3,4,5-Tetrahydrodipicolinate + H2O <=> CoA + N-Succinyl-2-L-amino-6-oxoheptanedioate (R04365, EC 2.3.1.117). Catalysed by 2,3,4,5-tetrahydropyridine-2,6-dicarboxylate N-succinyltransferase: dapD (RVU70_01835).
Step 6: N-Succinyl-2-L-amino-6-oxoheptanedioate <=> N-Succinyl-LL-2,6-diaminoheptanedioate. N-Succinyl-LL-2,6-diaminoheptanedioate + 2-Oxoglutarate <=> N-Succinyl-2-L-amino-6-oxoheptanedioate + L-Glutamate (R04475, EC 2.6.1.17). Catalysed by acetylornithine/N-succinyldiaminopimelate aminotransferase: RVU70_06800.
Step 7: N-Succinyl-LL-2,6-diaminoheptanedioate <=> LL-2,6-Diaminoheptanedioate. N-Succinyl-LL-2,6-diaminoheptanedioate + H2O <=> Succinate + LL-2,6-Diaminoheptanedioate (R02734, EC 3.5.1.18). Catalysed by succinyl-diaminopimelate desuccinylase: dapE (RVU70_01825).
Step 8: LL-2,6-Diaminoheptanedioate <=> meso-2,6-Diaminoheptanedioate (R02735, EC 5.1.1.7). Catalysed by diaminopimelate epimerase: dapF (RVU70_03180).
Step 9: meso-2,6-Diaminoheptanedioate <=> L-Lysine. meso-2,6-Diaminoheptanedioate <=> L-Lysine + CO2 (R00451, EC 4.1.1.20). Catalysed by diaminopimelate decarboxylase: lysA (RVU70_06665).

## Histidine biosynthesis, PRPP => histidine (module M00026, complete in this genome)
Step 1: 5-Phospho-alpha-D-ribose 1-diphosphate <=> 1-(5-Phospho-D-ribosyl)-ATP. 1-(5-Phospho-D-ribosyl)-ATP + Diphosphate <=> ATP + 5-Phospho-alpha-D-ribose 1-diphosphate (R01071, EC 2.4.2.17). Catalysed by ATP phosphoribosyltransferase: hisG (RVU70_04325).
Step 2: 1-(5-Phospho-D-ribosyl)-ATP <=> Phosphoribosyl-AMP. Reaction R04035.
Step 3: Phosphoribosyl-AMP <=> 5-(5-Phospho-D-ribosylaminoformimino)-1-(5-phosphoribosyl)-imidazole-4-carboxamide. Phosphoribosyl-AMP + H2O <=> 5-(5-Phospho-D-ribosylaminoformimino)-1-(5-phosphoribosyl)-imidazole-4-carboxamide (R04037, EC 3.5.4.19). Catalysed by phosphoribosyl-AMP cyclohydrolase: hisI (RVU70_00500).
Step 4: 5-(5-Phospho-D-ribosylaminoformimino)-1-(5-phosphoribosyl)-imidazole-4-carboxamide <=> N-(5'-Phospho-D-1'-ribulosylformimino)-5-amino-1-(5''-phospho-D-ribosyl)-4-imidazolecarboxamide. Reaction R04640.
Step 5: N-(5'-Phospho-D-1'-ribulosylformimino)-5-amino-1-(5''-phospho-D-ribosyl)-4-imidazolecarboxamide <=> D-erythro-1-(Imidazol-4-yl)glycerol 3-phosphate. N-(5'-Phospho-D-1'-ribulosylformimino)-5-amino-1-(5''-phospho-D-ribosyl)-4-imidazolecarboxamide + L-Glutamine <=> D-erythro-1-(Imidazol-4-yl)glycerol 3-phosphate + 1-(5'-Phosphoribosyl)-5-amino-4-imidazolecarboxamide + L-Glutamate (R04558, EC 4.3.2.10). Catalysed by imidazole glycerol-phosphate synthase subunit HisF: hisF (RVU70_13965); imidazole glycerol-phosphate synthase subunit HisH: hisH (RVU70_13955).
Step 6: D-erythro-1-(Imidazol-4-yl)glycerol 3-phosphate <=> 3-(Imidazol-4-yl)-2-oxopropyl phosphate. Reaction R03457.
Step 7: 3-(Imidazol-4-yl)-2-oxopropyl phosphate <=> L-Histidinol phosphate. L-Histidinol phosphate + 2-Oxoglutarate <=> 3-(Imidazol-4-yl)-2-oxopropyl phosphate + L-Glutamate (R03243, EC 2.6.1.9). Catalysed by histidinol-phosphate aminotransferase: hisC (RVU70_03520).
Step 8: L-Histidinol phosphate <=> L-Histidinol. L-Histidinol phosphate + H2O <=> L-Histidinol + Orthophosphate (R03013, EC 3.1.3.15). Catalysed by histidinol-phosphatase: hisN (RVU70_16200).
Step 9: L-Histidinol <=> L-Histidinal. L-Histidinol + NAD+ <=> L-Histidinal + NADH + H+ (R03012, EC 1.1.1.23). Catalysed by histidinol dehydrogenase: hisD (RVU70_18260).
Step 10: L-Histidinal <=> L-Histidine. L-Histidinal + H2O + NAD+ <=> L-Histidine + NADH + H+ (R01163, EC 1.1.1.23). Catalysed by histidinol dehydrogenase: hisD.

## PreQ1 biosynthesis, GTP => 7-Aminomethyl-7-deazaguanine (module M00988, complete in this genome)
Step 1: GTP <=> Formamidopyrimidine nucleoside triphosphate. GTP + H2O <=> Formamidopyrimidine nucleoside triphosphate (R00428, EC 3.5.4.16). Catalysed by GTP cyclohydrolase IA: folE (RVU70_00505), folE (RVU70_05250).
Step 2: Formamidopyrimidine nucleoside triphosphate <=> 2,5-Diaminopyrimidine nucleoside triphosphate. Formamidopyrimidine nucleoside triphosphate + H2O <=> 2,5-Diaminopyrimidine nucleoside triphosphate + Formate (R05046, EC 3.5.4.16). Catalysed by GTP cyclohydrolase IA: folE.
Step 3: 2,5-Diaminopyrimidine nucleoside triphosphate <=> 2,5-Diamino-6-(5'-triphosphoryl-3',4'-trihydroxy-2'-oxopentyl)-amino-4-oxopyrimidine (R05048, EC 3.5.4.16). Catalysed by GTP cyclohydrolase IA: folE.
Step 4: 2,5-Diamino-6-(5'-triphosphoryl-3',4'-trihydroxy-2'-oxopentyl)-amino-4-oxopyrimidine <=> 7,8-Dihydroneopterin 3'-triphosphate. 7,8-Dihydroneopterin 3'-triphosphate + H2O <=> 2,5-Diamino-6-(5'-triphosphoryl-3',4'-trihydroxy-2'-oxopentyl)-amino-4-oxopyrimidine (R04639, EC 3.5.4.16). Catalysed by GTP cyclohydrolase IA: folE.
Step 5: 7,8-Dihydroneopterin 3'-triphosphate <=> 6-Carboxy-5,6,7,8-tetrahydropterin. Reaction R09959.
Step 6: 6-Carboxy-5,6,7,8-tetrahydropterin <=> 7-Carboxy-7-carbaguanine. 6-Carboxy-5,6,7,8-tetrahydropterin <=> 7-Carboxy-7-carbaguanine + Ammonia (R10002, EC 4.3.99.3). Catalysed by 7-carboxy-7-deazaguanine synthase: queE (RVU70_07480).
Step 7: 7-Carboxy-7-carbaguanine <=> 7-Cyano-7-carbaguanine. 2 ATP + Ammonia + 7-Carboxy-7-carbaguanine <=> 2 AMP + 2 Diphosphate + 7-Cyano-7-carbaguanine (R09978, EC 6.3.4.20). Catalysed by 7-cyano-7-deazaguanine synthase: queC (RVU70_04580).
Step 8: 7-Cyano-7-carbaguanine <=> 7-Aminomethyl-7-carbaguanine. 7-Aminomethyl-7-carbaguanine + 2 NADP+ <=> 7-Cyano-7-carbaguanine + 2 NADPH + 2 H+ (R07605, EC 1.7.1.13). Catalysed by 7-cyano-7-deazaguanine reductase: queF (RVU70_04600).

## Gluconeogenesis, oxaloacetate => fructose-6P (module M00003, complete in this genome)
Step 1: Oxaloacetate <=> Phosphoenolpyruvate. ATP + Oxaloacetate <=> ADP + Phosphoenolpyruvate + CO2 (R00341, EC 4.1.1.49). Catalysed by phosphoenolpyruvate carboxykinase (ATP): RVU70_10790.
Step 2: Phosphoenolpyruvate <=> 2-Phospho-D-glycerate. 2-Phospho-D-glycerate <=> Phosphoenolpyruvate + H2O (R00658, EC 4.2.1.11). Catalysed by enolase 1/2/3: eno (RVU70_04610), eno (RVU70_19465).
Step 3: 2-Phospho-D-glycerate <=> 3-Phospho-D-glycerate (R01518, EC 5.4.2.11). Catalysed by 2,3-bisphosphoglycerate-dependent phosphoglycerate mutase: RVU70_16745.
Step 4: 3-Phospho-D-glycerate <=> 3-Phospho-D-glyceroyl phosphate. Reaction R01512.
Step 5: 3-Phospho-D-glyceroyl phosphate <=> D-Glyceraldehyde 3-phosphate. D-Glyceraldehyde 3-phosphate + Orthophosphate + NAD+ <=> 3-Phospho-D-glyceroyl phosphate + NADH + H+ (R01061, EC 1.2.1.12). Catalysed by glyceraldehyde 3-phosphate dehydrogenase (phosphorylating): gap (RVU70_05360).
Step 6: D-Glyceraldehyde 3-phosphate <=> Glycerone phosphate (R01015, EC 5.3.1.1). Catalysed by triosephosphate isomerase (TIM): tpiA (RVU70_15915).
Step 7: Glycerone phosphate + D-Glyceraldehyde 3-phosphate <=> D-Fructose 1,6-bisphosphate. D-Fructose 1,6-bisphosphate <=> Glycerone phosphate + D-Glyceraldehyde 3-phosphate (R01068, EC 4.1.2.13). Catalysed by fructose-bisphosphate aldolase, class II: fba (RVU70_05935).
Step 8: D-Fructose 1,6-bisphosphate <=> D-Fructose 6-phosphate. Reaction R00762.

## UDP-MurNAc biosynthesis, Fru-6P => UDP-MurNAc (module M00995, complete in this genome)
Step 1: D-Fructose 6-phosphate <=> D-Glucosamine 6-phosphate. Reaction R00768.
Step 2: D-Glucosamine 6-phosphate <=> alpha-D-Glucosamine 1-phosphate. alpha-D-Glucosamine 1-phosphate <=> D-Glucosamine 6-phosphate (R02060, EC 5.4.2.10). Catalysed by phosphoglucosamine mutase: glmM (RVU70_15210).
Step 3: alpha-D-Glucosamine 1-phosphate <=> N-Acetyl-alpha-D-glucosamine 1-phosphate. Acetyl-CoA + alpha-D-Glucosamine 1-phosphate <=> CoA + N-Acetyl-alpha-D-glucosamine 1-phosphate (R05332, EC 2.3.1.157). Catalysed by bifunctional UDP-N-acetylglucosamine pyrophosphorylase / glucosamine-1-phosphate N-acetyltransferase: glmU (RVU70_02990).
Step 4: N-Acetyl-alpha-D-glucosamine 1-phosphate <=> UDP-N-acetyl-alpha-D-glucosamine. UTP + N-Acetyl-alpha-D-glucosamine 1-phosphate <=> Diphosphate + UDP-N-acetyl-alpha-D-glucosamine (R00416, EC 2.7.7.23). Catalysed by bifunctional UDP-N-acetylglucosamine pyrophosphorylase / glucosamine-1-phosphate N-acetyltransferase: glmU.
Step 5: UDP-N-acetyl-alpha-D-glucosamine <=> UDP-N-acetyl-3-(1-carboxyvinyl)-D-glucosamine. Phosphoenolpyruvate + UDP-N-acetyl-alpha-D-glucosamine <=> UDP-N-acetyl-3-(1-carboxyvinyl)-D-glucosamine + Orthophosphate (R00660, EC 2.5.1.7). Catalysed by UDP-N-acetylglucosamine 1-carboxyvinyltransferase: murA (RVU70_04135).
Step 6: UDP-N-acetyl-3-(1-carboxyvinyl)-D-glucosamine <=> UDP-N-acetylmuramate. UDP-N-acetylmuramate + NAD+ <=> UDP-N-acetyl-3-(1-carboxyvinyl)-D-glucosamine + NADH + H+ (R03191, EC 1.3.1.98). Catalysed by UDP-N-acetylmuramate dehydrogenase: murB (RVU70_12465). Alternatively: UDP-N-acetylmuramate + NADP+ <=> UDP-N-acetyl-3-(1-carboxyvinyl)-D-glucosamine + NADPH + H+ (R03192, EC 1.3.1.98). Catalysed by UDP-N-acetylmuramate dehydrogenase: murB.

## Shikimate pathway, phosphoenolpyruvate + erythrose-4P => chorismate (module M00022, complete in this genome)
Step 1: Phosphoenolpyruvate + D-Erythrose 4-phosphate <=> 2-Dehydro-3-deoxy-D-arabino-heptonate 7-phosphate. Reaction R01826.
Step 2: 2-Dehydro-3-deoxy-D-arabino-heptonate 7-phosphate <=> 3-Dehydroquinate. 2-Dehydro-3-deoxy-D-arabino-heptonate 7-phosphate <=> 3-Dehydroquinate + Orthophosphate (R03083, EC 4.2.3.4). Catalysed by shikimate kinase / 3-dehydroquinate synthase: aroB (RVU70_08090).
Step 3: 3-Dehydroquinate <=> 3-Dehydroshikimate. 3-Dehydroquinate <=> 3-Dehydroshikimate + H2O (R03084, EC 4.2.1.10). Catalysed by 3-dehydroquinate dehydratase II: aroQ (RVU70_00240).
Step 4: 3-Dehydroshikimate <=> Shikimate. Reaction R02413.
Step 5: Shikimate <=> Shikimate 3-phosphate. ATP + Shikimate <=> ADP + Shikimate 3-phosphate (R02412, EC 2.7.1.71). Catalysed by shikimate kinase / 3-dehydroquinate synthase: aroB.
Step 6: Shikimate 3-phosphate <=> 5-O-(1-Carboxyvinyl)-3-phosphoshikimate. Phosphoenolpyruvate + Shikimate 3-phosphate <=> Orthophosphate + 5-O-(1-Carboxyvinyl)-3-phosphoshikimate (R03460, EC 2.5.1.19). Catalysed by 3-phosphoshikimate 1-carboxyvinyltransferase: aroA (RVU70_01335).
Step 7: 5-O-(1-Carboxyvinyl)-3-phosphoshikimate <=> Chorismate. 5-O-(1-Carboxyvinyl)-3-phosphoshikimate <=> Chorismate + Orthophosphate (R01714, EC 4.2.3.5). Catalysed by chorismate synthase: aroC (RVU70_12665).

## Guanine ribonucleotide biosynthesis, IMP => GDP,GTP (module M00050, complete in this genome)
Step 1: IMP <=> Xanthosine 5'-phosphate. IMP + NAD+ + H2O <=> Xanthosine 5'-phosphate + NADH + H+ (R01130, EC 1.1.1.205). Catalysed by IMP dehydrogenase: guaB (RVU70_15970).
Step 2: Xanthosine 5'-phosphate <=> GMP. ATP + Xanthosine 5'-phosphate + Ammonia <=> AMP + Diphosphate + GMP (R01230, EC 6.3.5.2). Catalysed by GMP synthase (glutamine-hydrolysing): guaA (RVU70_00645). Alternatively: ATP + Xanthosine 5'-phosphate + L-Glutamine + H2O <=> AMP + Diphosphate + GMP + L-Glutamate (R01231, EC 6.3.5.2). Catalysed by GMP synthase (glutamine-hydrolysing): guaA.
Step 3: GMP <=> GDP. ATP + GMP <=> ADP + GDP (R00332, EC 2.7.4.8). Catalysed by guanylate kinase: gmk (RVU70_07275).
Step 4: GDP <=> GTP. ATP + GDP <=> ADP + GTP (R00330, EC 2.7.4.6). Catalysed by nucleoside-diphosphate kinase: ndk (RVU70_15920).

## Tryptophan biosynthesis, chorismate => tryptophan (module M00023, complete in this genome)
Step 1: Chorismate <=> Anthranilate. Chorismate + Ammonia <=> Anthranilate + Pyruvate + H2O (R00985, EC 4.1.3.27). Catalysed by anthranilate synthase component I: trpE (RVU70_15890). Alternatively: Chorismate + L-Glutamine <=> Anthranilate + Pyruvate + L-Glutamate (R00986, EC 4.1.3.27). Catalysed by anthranilate synthase component I: trpE.
Step 2: Anthranilate <=> N-(5-Phospho-D-ribosyl)anthranilate. Reaction R01073.
Step 3: N-(5-Phospho-D-ribosyl)anthranilate <=> 1-(2-Carboxyphenylamino)-1-deoxy-D-ribulose 5-phosphate. Reaction R03509.
Step 4: 1-(2-Carboxyphenylamino)-1-deoxy-D-ribulose 5-phosphate <=> Indoleglycerol phosphate. 1-(2-Carboxyphenylamino)-1-deoxy-D-ribulose 5-phosphate <=> Indoleglycerol phosphate + CO2 + H2O (R03508, EC 4.1.1.48). Catalysed by indole-3-glycerol phosphate synthase: trpC (RVU70_15855).
Step 5: Indoleglycerol phosphate <=> L-Tryptophan. L-Serine + Indoleglycerol phosphate <=> L-Tryptophan + D-Glyceraldehyde 3-phosphate + H2O (R02722, EC 4.2.1.20). Catalysed by tryptophan synthase alpha chain: trpA (RVU70_02450).

## Ornithine biosynthesis, glutamate => ornithine (module M00028, complete in this genome)
Step 1: L-Glutamate <=> N-Acetyl-L-glutamate. Reaction R00259.
Step 2: N-Acetyl-L-glutamate <=> N-Acetyl-L-glutamate 5-phosphate. ATP + N-Acetyl-L-glutamate <=> ADP + N-Acetyl-L-glutamate 5-phosphate (R02649, EC 2.7.2.8). Catalysed by acetylglutamate kinase: argB (RVU70_01845).
Step 3: N-Acetyl-L-glutamate 5-phosphate <=> N-Acetyl-L-glutamate 5-semialdehyde. N-Acetyl-L-glutamate 5-semialdehyde + Orthophosphate + NADP+ <=> N-Acetyl-L-glutamate 5-phosphate + NADPH + H+ (R03443, EC 1.2.1.38). Catalysed by N-acetyl-gamma-glutamyl-phosphate reductase: argC (RVU70_00030).
Step 4: N-Acetyl-L-glutamate 5-semialdehyde <=> N-Acetylornithine. N-Acetylornithine + 2-Oxoglutarate <=> N-Acetyl-L-glutamate 5-semialdehyde + L-Glutamate (R02283, EC 2.6.1.11). Catalysed by acetylornithine/N-succinyldiaminopimelate aminotransferase: RVU70_06800.
Step 5: N-Acetylornithine <=> L-Ornithine. N-Acetylornithine + H2O <=> Acetate + L-Ornithine (R00669, EC 3.5.1.16). Catalysed by acetylornithine deacetylase: argE (RVU70_01400).

## Citrate cycle, first carbon oxidation, oxaloacetate => 2-oxoglutarate (module M00010, complete in this genome)
Step 1: Oxaloacetate + Acetyl-CoA <=> Citrate. Citrate + CoA <=> Acetyl-CoA + H2O + Oxaloacetate (R00351, EC 2.3.3.1). Catalysed by citrate synthase: RVU70_13215.
Step 2: Citrate <=> Isocitrate. Citrate <=> cis-Aconitate + H2O (R01325, EC 4.2.1.3). Catalysed by aconitate hydratase A / 2-methylisocitrate dehydratase: acnA (RVU70_06850). Then: Isocitrate <=> cis-Aconitate + H2O (R01900, EC 4.2.1.3). Catalysed by aconitate hydratase A / 2-methylisocitrate dehydratase: acnA. Alternatively: Citrate <=> Isocitrate (R01324, EC 4.2.1.3). Catalysed by aconitate hydratase A / 2-methylisocitrate dehydratase: acnA.
Step 3: Isocitrate <=> 2-Oxoglutarate. Reaction R01899 then R00268 or R00267 or R00709.

## Citrate cycle, second carbon oxidation, 2-oxoglutarate => oxaloacetate (module M00011, complete in this genome)
Step 1: 2-Oxoglutarate + Enzyme N6-(lipoyl)lysine => [Dihydrolipoyllysine-residue succinyltransferase] S-succinyldihydrolipoyllysine. 2-Oxoglutarate + Thiamin diphosphate <=> 3-Carboxy-1-hydroxypropyl-ThPP + CO2 (R00621, EC 1.2.4.2). Catalysed by 2-oxoglutarate dehydrogenase E1 component: RVU70_05450. Then: 3-Carboxy-1-hydroxypropyl-ThPP + Enzyme N6-(lipoyl)lysine <=> [Dihydrolipoyllysine-residue succinyltransferase] S-succinyldihydrolipoyllysine + Thiamin diphosphate (R03316, EC 1.2.4.2). Catalysed by 2-oxoglutarate dehydrogenase E1 component: RVU70_05450. Alternatively: 2-Oxoglutarate + Enzyme N6-(lipoyl)lysine <=> [Dihydrolipoyllysine-residue succinyltransferase] S-succinyldihydrolipoyllysine + CO2 (R01700, EC 1.2.4.2). Catalysed by 2-oxoglutarate dehydrogenase E1 component: RVU70_05450.
Step 2: [Dihydrolipoyllysine-residue succinyltransferase] S-succinyldihydrolipoyllysine => Succinyl-CoA + Enzyme N6-(dihydrolipoyl)lysine. Succinyl-CoA + Enzyme N6-(dihydrolipoyl)lysine <=> CoA + [Dihydrolipoyllysine-residue succinyltransferase] S-succinyldihydrolipoyllysine (R02570, EC 2.3.1.61). Catalysed by 2-oxoglutarate dehydrogenase E2 component (dihydrolipoamide succinyltransferase): odhB (RVU70_05445).
Step 3: Enzyme N6-(dihydrolipoyl)lysine <=> Enzyme N6-(lipoyl)lysine. Reaction R07618.
Step 4: Succinyl-CoA <=> Succinate. ATP + Succinate + CoA <=> ADP + Orthophosphate + Succinyl-CoA (R00405, EC 6.2.1.5). Catalysed by succinyl-CoA synthetase alpha subunit: sucD (RVU70_05455); succinyl-CoA synthetase beta subunit: sucC (RVU70_01915).
Step 5: Succinate <=> Fumarate. Quinone + Succinate <=> Hydroquinone + Fumarate (R02164, EC 1.3.5.1). Catalysed by succinate dehydrogenase flavoprotein subunit: sdhA (RVU70_01050); succinate dehydrogenase iron-sulfur subunit: RVU70_01045; succinate dehydrogenase cytochrome b subunit: sdhC (RVU70_01060); succinate dehydrogenase membrane anchor subunit: sdhD (RVU70_01055).
Step 6: Fumarate <=> (S)-Malate. (S)-Malate <=> Fumarate + H2O (R01082, EC 4.2.1.2). Catalysed by fumarate hydratase, class II: fumC (RVU70_07220).
Step 7: (S)-Malate <=> Oxaloacetate. (S)-Malate + NAD+ <=> Oxaloacetate + NADH + H+ (R00342, EC 1.1.1.37). Catalysed by malate dehydrogenase: mdh (RVU70_01925).

## Pentose phosphate pathway, non-oxidative phase, fructose-6P => ribose-5P (module M00007, complete in this genome)
Step 1: D-Fructose 6-phosphate + D-Glyceraldehyde 3-phosphate <=> D-Erythrose 4-phosphate + D-Xylulose 5-phosphate (R01067, EC 2.2.1.1). Catalysed by transketolase: tkt (RVU70_05930), RVU70_14745.
Step 2: D-Erythrose 4-phosphate + D-Fructose 6-phosphate <=> Sedoheptulose 7-phosphate + D-Glyceraldehyde 3-phosphate. Reaction R08575.
